EMBL GEMs Lactobacillus curvatus MRS6: Oxidative Phosphorylation
Organism: Lactobacillus curvatus MRS6
10 reactions and 9 genes.
The model file names no subsystems; reactions are grouped by the subsystem or pathway that their identifiers have in BiGG, VMH, KEGG or MetaCyc, so a group may be only a fragment of its pathway.

1. Calcium transport via ABC system (CA2abc), EC 3.6.3.8
   ATP [cytosol] + H2O [cytosol] + Calcium [extracellular space] → ADP [cytosol] + Calcium [cytosol] + H+ [cytosol] + Phosphate [cytosol]
   Genes: WP_076801182.1

2. Cytochrome oxidase bo3 (ubiquinol-8: 4 protons) (periplasm) (CYTBO3_4pp)
   4 H+ [cytosol] + 0.5 O2 [cytosol] + Ubiquinol-8 [cytosol] → H2O [cytosol] + Ubiquinone-8 [cytosol] + 4 H+ [periplasm]

3. Glycerol-3-phosphate dehydrogenase (ubiquinone-8) (G3PD5)
   Glycerol 3-phosphate + Ubiquinone-8 → Dihydroxyacetone phosphate + Ubiquinol-8  (cytosol)
   Genes: WP_089556901.1

4. Glycerol-3-phosphate dehydrogenase (menaquinone-8) (G3PD6)
   Glycerol 3-phosphate + Menaquinone 8 → Dihydroxyacetone phosphate + Menaquinol 8  (cytosol)
   Genes: WP_089556901.1

5. NADPH Quinone Reductase (Ubiquinone-8) (NADPHQR2)
   H+ + NADPH + Ubiquinone-8 → NADP+ + Ubiquinol-8  (cytosol)
   Genes: WP_004265283.1

6. Pyruvate oxidase (POX)
   H2O + Pyruvate + Ubiquinone-8 → Acetate + CO2 + Ubiquinol-8  (cytosol)
   Genes: WP_089556209.1

7. QRr
   H+ + NADPH + Ubiquinone → NADP+ + Ubiquinol  (cytosol)
   Genes: WP_089556207.1

8. Thioredoxin reductase (NADPH) (TRDR), EC 1.8.1.9
   H+ + NADPH + Oxidized thioredoxin → NADP+ + Reduced thioredoxin  (cytosol)
   Genes: WP_004270331.1 or WP_004270591.1 or WP_089556963.1 or WP_089557002.1

9. Dimethyl sulfoxide reductase (Demethylmenaquinol 8) (DMSOR2e)
   2-Demethylmenaquinol 8 [cytosol] + Dimethyl sulfoxide [extracellular space] → 2-Demethylmenaquinone 8 [cytosol] + Dimethyl sulfide [extracellular space] + H2O [extracellular space]

10. Glycerol-3-phosphate dehydrogenase (demethylmenaquinone-8) (G3PD7), EC 1.1.99.5
   2-Demethylmenaquinone 8 + Glycerol 3-phosphate → 2-Demethylmenaquinol 8 + Dihydroxyacetone phosphate  (cytosol)
   Genes: WP_089556901.1

Genes: WP_076801182.1, WP_089556901.1, WP_004265283.1, WP_089556209.1, WP_089556207.1, WP_004270331.1, WP_004270591.1, WP_089556963.1, WP_089557002.1